Valine, leucine, and isoleucine metabolism in an organism or community that the file does not name
Subsystem of SRR9274592.asm1 (Gibbons-Lab/2021_microbiome_course_data), a genome-scale metabolic model of an organism or community that the file does not name. It holds 22 reactions and 22 genes.
The model file names no subsystems; reactions are grouped by the subsystem or pathway that their identifiers have in BiGG, VMH, KEGG or MetaCyc, so a group may be only a fragment of its pathway.

- L-Alanine + (S)-Methylmalonate semialdehyde ⇌ L-3-Amino-isobutanoate + Pyruvate in the cytosol. L 3 aminoisobutyrate transaminase, encoded by k141_20_83.
- 2-Oxobutanoate + H+ + Pyruvate → (S)-2-Aceto-2-hydroxybutanoate + CO2 in the cytosol. 2-aceto-2-hydroxybutanoate synthase (EC 2.2.1.6), encoded by k141_101_60 or k141_128_43 or k141_39_58 or k141_95_30 or (k141_101_60 and k141_95_30) or (k141_128_43 and k141_95_30). Rhea 27654, 27655; KEGG R08648; MetaNetX MNXR95260.
- (S)-2-Aceto-2-hydroxybutanoate + H+ + NADPH ⇌ (R)-2,3-Dihydroxy-3-methylpentanoate + NADP+ in the cytosol. Ketol-acid reductoisomerase (2-Acetolactate) (EC 1.1.1.86), encoded by k141_101_63. Rhea 13493, 13494; MetaNetX MNXR100902.
- (R)-2,3-Dihydroxy-3-methylpentanoate → (S)-3-Methyl-2-oxopentanoate + H2O in the cytosol. Dihydroxy-acid dehydratase (2,3-dihydroxy-3-methylpentanoate) (EC 4.2.1.9), encoded by k141_101_59. Rhea 27694, 27695; KEGG R05070; MetaNetX MNXR97359.
- 2-Oxoglutarate + L-Isoleucine ⇌ (S)-3-Methyl-2-oxopentanoate + L-Glutamate in the cytosol. Isoleucine transaminase (EC 2.6.1.42), encoded by k141_138_4. Rhea 24801, 24802; KEGG R02199; MetaNetX MNXR96228.
- 2-Oxoglutarate + L-Leucine ⇌ 4-Methyl-2-oxopentanoate + L-Glutamate in the cytosol. Leucine transaminase (EC 2.6.1.42, 2.6.1.6, 2.6.1.67), encoded by k141_138_4. Rhea 18321, 18322; KEGG R01090; MetaNetX MNXR96229.
- 4-Methyl-2-oxopentanoate + L-Glutamate → 2-Oxoglutarate + L-Leucine in the cytosol. Leucine transaminase (irreversible) (EC 2.6.1.42, 2.6.1.6, 2.6.1.67), encoded by k141_29_19. Rhea 18321, 18322; KEGG R01090; MetaNetX MNXR96229.
- 2-Oxoglutarate + L-Valine ⇌ 3-Methyl-2-oxobutanoate + L-Glutamate in the cytosol. Valine transaminase (EC 2.6.1.42, 2.6.1.6), encoded by k141_138_4 or k141_58_33. Rhea 24813, 24814; KEGG R01214; MetaNetX MNXR96230.
- 3-Methyl-2-oxobutanoate + Acetyl-CoA + H2O → 3-Carboxy-3-hydroxy-4-methylpentanoate + CoA + H+ in the cytosol. 2-isopropylmalate synthase (EC 2.3.3.13), encoded by k141_128_3 or k141_128_6. Rhea 21524, 21525; KEGG R01213; MetaNetX MNXR100879.
- 2-Isopropylmaleate + H2O ⇌ 3-Carboxy-3-hydroxy-4-methylpentanoate in the cytosol. 2-isopropylmalate hydratase (EC 4.2.1.33), encoded by k141_128_4 or k141_128_5 or (k141_128_4 and k141_128_5). Rhea 16293, 16294; KEGG R03968; MetaNetX MNXR100826.
- 3-Methyl-2-oxobutanoate + L-Alanine ⇌ Pyruvate + L-Valine in the cytosol. Valine-pyruvate aminotransferase (EC 2.6.1.66), encoded by k141_60_82. Rhea 22912, 22913; KEGG R01215; MetaNetX MNXR105217.
- H+ + 2 Pyruvate → (S)-2-Acetolactate + CO2 in the cytosol. Acetolactate synthase (EC 2.2.1.6), encoded by k141_101_60 or k141_128_43 or k141_39_58 or k141_95_30 or (k141_101_60 and k141_95_30) or (k141_128_43 and k141_95_30). Rhea 25249, 25250; KEGG R00226; MetaNetX MNXR95271.
- (R)-2,3-Dihydroxy-3-methylbutanoate + NADP+ ⇌ (S)-2-Acetolactate + H+ + NADPH in the cytosol. Ketol-acid reductoisomerase (2,3-dihydroxy-3-methylbutanoate) (EC 1.1.1.383, 1.1.1.86), encoded by k141_101_63. Rhea 22068, 22069; KEGG R04439; MetaNetX MNXR97523.
- (R)-2,3-Dihydroxy-3-methylbutanoate → 3-Methyl-2-oxobutanoate + H2O in the cytosol. Dihydroxy-acid dehydratase (2,3-dihydroxy-3-methylbutanoate) (EC 4.2.1.9), encoded by k141_101_59. Rhea 24809, 24810; KEGG R04441; MetaNetX MNXR97358.
- 2 methylbutyraldehyde + NADH ⇌ H+ + Isobutanol + NAD+ in the cytosol. IBHH, encoded by k141_60_29.
- 3-Carboxy-2-hydroxy-4-methylpentanoate + NAD+ → 3-Carboxy-4-methyl-2-oxopentanoate + H+ + NADH in the cytosol. 3-isopropylmalate dehydrogenase (EC 1.1.1.85), encoded by k141_101_66 or k141_128_7. Rhea 10892, 10893; KEGG R04426; MetaNetX MNXR100878.
- 3-Carboxy-4-methyl-2-oxopentanoate + H+ → 4-Methyl-2-oxopentanoate + CO2 in the cytosol. 2-Oxo-4-methyl-3-carboxypentanoate decarboxylation (EC 1.1.1.85), encoded by k141_101_66 or k141_128_7 (can also be spontaneous). Rhea 25078, 25079; KEGG R01652; MetaNetX MNXR102180.
- 3-Carboxy-2-hydroxy-4-methylpentanoate ⇌ 2-Isopropylmaleate + H2O in the cytosol. 3-isopropylmalate dehydratase (EC 4.2.1.33), encoded by k141_128_4 or k141_128_5 or (k141_128_4 and k141_128_5). Rhea 10676, 10677; KEGG R04001; MetaNetX MNXR100827.
- 3-Methylbutanoic acid + ATP + CoA → AMP + Isovaleryl-CoA + Diphosphate in the cytosol. Isovaleryl CoA synthetase, encoded by k141_38_16.
- FAD + 2-methylbutanoyl-CoA → Trans-2-Methylbut-2-enoyl-CoA + FADH2 + 4 H+ in the cytosol. MB2CFO, encoded by k141_128_58.
- L-Threonine → 2-Oxobutanoate + Ammonium in the cytosol. L-threonine deaminase (EC 4.3.1.19), encoded by k141_101_60 or k141_35_130 or k141_95_73. Rhea 22108, 22109; KEGG R00996; MetaNetX MNXR104714.
- 2-Oxobutanoate + Hydroxy ethyl Thiamin diphosphate → (S)-2-Aceto-2-hydroxybutanoate + Thiamine diphosphate in the cytosol. Isoleucine biosynthesi step i, encoded by k141_101_60. MetaNetX MNXR105294.

Genes: k141_20_83, k141_101_60, k141_128_43, k141_39_58, k141_95_30, k141_101_59, k141_60_29, k141_138_4, k141_101_66, k141_128_7, k141_128_4, k141_128_5, k141_128_3, k141_128_6, k141_38_16, k141_101_63, k141_29_19, k141_128_58, k141_35_130, k141_95_73, k141_58_33, k141_60_82